One subsystem of GCA_003269275.1 (dienerlab/2026_strain_course), a genome-scale metabolic model of an organism or community that the file does not name: 12 reactions and 2 genes.

1. methionine aminotransferase, EC 2.6.1.1, 2.6.1.57, 2.6.1.5, 2.6.1.27
   L-Tyrosine + 4-methylthio 2-oxobutyrate ⇌ L-Methionine + p-hydroxyphenylpyruvate  (cytosol)
   Genes: QLTS01000001_1_201 or QLTS01000001_1_240

2. 2-keto-4-methylthiobutyrate transamination, EC 2.6.1.1, 2.6.1.57, 2.6.1.27
   L-Glutamate + 4-methylthio 2-oxobutyrate ⇌ 2-Oxoglutarate + L-Methionine  (cytosol)
   Genes: QLTS01000001_1_201 or QLTS01000001_1_240
   KEGG R07396; MetaNetX MNXR95923

3. L-Aspartate:2-oxoglutarate aminotransferase, EC 2.6.1.1, 2.6.1.57, 2.6.1.27
   2-Oxoglutarate + L-Aspartate ⇌ L-Glutamate + Oxaloacetate  (cytosol)
   Genes: QLTS01000001_1_201 or QLTS01000001_1_240
   KEGG R00355; MetaNetX MNXR96079

4. L-Tryptophan:2-oxoglutarate aminotransferase, EC 2.6.1.1, 2.6.1.57, 2.6.1.27
   2-Oxoglutarate + L-Tryptophan ⇌ L-Glutamate + Indolepyruvate  (cytosol)
   Genes: QLTS01000001_1_201 or QLTS01000001_1_240
   KEGG R00684; MetaNetX MNXR104947

5. L-Phenylalanine:2-oxoglutarate aminotransferase, EC 2.6.1.1, 2.6.1.57, 2.6.1.27
   2-Oxoglutarate + L-Phenylalanine ⇌ L-Glutamate + Phenylpyruvate  (cytosol)
   Genes: QLTS01000001_1_201 or QLTS01000001_1_240
   MetaNetX MNXR102631

6. L-Tyrosine:2-oxoglutarate aminotransferase, EC 2.6.1.1, 2.6.1.57, 2.6.1.27
   2-Oxoglutarate + L-Tyrosine ⇌ L-Glutamate + p-hydroxyphenylpyruvate  (cytosol)
   Genes: QLTS01000001_1_201 or QLTS01000001_1_240
   KEGG R00734; MetaNetX MNXR105000

7. L-Cysteine:2-oxoglutarate aminotransferase, EC 2.6.1.1, 2.6.1.57, 2.6.1.27
   2-Oxoglutarate + L-Cysteine ⇌ L-Glutamate + Mercaptopyruvate  (cytosol)
   Genes: QLTS01000001_1_201 or QLTS01000001_1_240
   KEGG R00895, R00896; MetaNetX MNXR96990

8. L-Cysteate:2-oxoglutarate aminotransferase, EC 2.6.1.1, 2.6.1.57, 2.6.1.27
   2-Oxoglutarate + L-Cysteate ⇌ L-Glutamate + 3-Sulfopyruvate  (cytosol)
   Genes: QLTS01000001_1_201 or QLTS01000001_1_240
   KEGG R02433; MetaNetX MNXR95161

9. 3-Sulfino-L-alanine:2-oxoglutarate aminotransferase, EC 2.6.1.1, 2.6.1.57, 2.6.1.27
   2-Oxoglutarate + 3-Sulfinoalanine ⇌ L-Glutamate + 3-Sulfinopyruvate  (cytosol)
   Genes: QLTS01000001_1_201 or QLTS01000001_1_240
   KEGG R02619; MetaNetX MNXR107620

10. 5-Hydroxy-L-tryptophan:2-oxoglutarate aminotransferase, EC 2.6.1.1, 2.6.1.57, 2.6.1.27
   2-Oxoglutarate + 5-Hydroxy-L-tryptophan ⇌ L-Glutamate + 5-Hydroxyindolepyruvate  (cytosol)
   Genes: QLTS01000001_1_201 or QLTS01000001_1_240
   MetaNetX MNXR107675

11. L-erythro-4-Hydroxyglutamate:2-oxoglutarate aminotransferase, EC 2.6.1.1, 2.6.1.57, 2.6.1.27
   2-Oxoglutarate + (2S,4R)-2-amino-4-hydroxypentanedioate ⇌ L-Glutamate + (2R)-2-hydroxy-4-oxopentanedioate  (cytosol)
   Genes: QLTS01000001_1_201 or QLTS01000001_1_240

12. L-arogenate:2-oxoglutarate aminotransferase, EC 2.6.1.1, 2.6.1.57, 2.6.1.27
   Oxaloacetate + Pretyrosine ⇌ L-Aspartate + Prephenate  (cytosol)
   Genes: QLTS01000001_1_201 or QLTS01000001_1_240
   KEGG R01731; MetaNetX MNXR107146

Genes: QLTS01000001_1_201, QLTS01000001_1_240

Subsystem: L-tyrosine degradation II